Glycerolipid metabolism in Gardnerella vaginalis
Subsystem of 2702.489 (emmamglass/bacterialvaginosis_interactions), a genome-scale metabolic model of Gardnerella vaginalis. It holds 4 reactions and 6 genes.
The model file names no subsystems; reactions are grouped by the subsystem or pathway that their identifiers have in BiGG, VMH, KEGG or MetaCyc, so a group may be only a fragment of its pathway.
The model names genes by KEGG entries, such as gom:D7316_01316. These are probably homologs, not this organism's own genes.

reaction | equation | compartment | EC | gene rule | PMID
rxn00610_c: Sn-Glycerol-3-Phosphate Phosphohydrolase | Glycerol-3-phosphate + H2O → Glycerol + Phosphate | cytosol | 3.1.3.21 | gom:D7316_01316 or gvh:HMPREF9231_0959 | -
rxn06850_c: Phosphatidylglycerol:Membrane-Derived-Oligosaccharide-D-Glucose Glycerophosphotransferase | Phosphatidylglycerol + Diglucosyl-diacylglycerol ⇌ Glycerophosphoglycoglycerolipid + 1,2-Diacyl-sn-glycerol | cytosol | 2.7.8.20 | ctet:BN906_02139 | -
rxn06139_c: ATP:1,2-diacylglycerol 3-phosphotransferase | ATP + 1,2-Diacyl-sn-glycerol ⇌ ADP + 1,2-diacyl-sn-glycerol 3-phosphate + H+ | cytosol | 2.7.1.107 | bado:BBMN23_0398 or apr:Apre_0330 | -
rxn06219_c: UDPglucose:1,2-diacylglycerol 3-D-glucosyltransferase | UDP-glucose + 1,2-Diacyl-sn-glycerol ⇌ Glcbeta1->3acyl2Gro + UDP | cytosol | 2.4.1.157, 2.4.1.336 | gvg:HMPREF0421_20434 | -

Genes: bado:BBMN23_0398, apr:Apre_0330, gom:D7316_01316, gvh:HMPREF9231_0959, gvg:HMPREF0421_20434, ctet:BN906_02139